Cardiolipin Biosynthesis CL(12:0/12:0/14:0/i-15:0) (SMP0263396)

Organism: Mus musculus
Category: Metabolite Pathway / Metabolic

Summary:
Cardiolipin (CL) is an important component of the inner mitochondrial membrane where it constitutes about 20% of the total lipid composition. It is essential for the optimal function of numerous enzymes that are involved in mitochondrial energy metabolism (Wikipedia). Cardiolipin biosynthesis occurs mainly in the mitochondria, but there also exists an alternative synthesis route for CDP-diacylglycerol that takes place in the endoplasmic reticulum. This second route may supplement this pathway. All membrane-localized enzymes are coloured dark green in the image. First, dihydroxyacetone phosphate (or glycerone phosphate) from glycolysis is used by the cytosolic enzyme glycerol-3-phosphate dehydrogenase [NAD(+)] to synthesize sn-glycerol 3-phosphate. Second, the mitochondrial outer membrane enzyme glycerol-3-phosphate acyltransferase esterifies an acyl-group to the sn-1 position of sn-glycerol 3-phosphate to form 1-acyl-sn-glycerol 3-phosphate (lysophosphatidic acid or LPA). Third, the enzyme 1-acyl-sn-glycerol-3-phosphate acyltransferase converts LPA into phosphatidic acid (PA or 1,2-diacyl-sn-glycerol 3-phosphate) by esterifying an acyl-group to the sn-2 position of the glycerol backbone. PA is then transferred to the inner mitochondrial membrane to continue cardiolipin synthesis. Fourth, magnesium-dependent phosphatidate cytidylyltransferase catalyzes the conversion of PA into CDP-diacylglycerol. Fifth, CDP-diacylglycerol--glycerol-3-phosphate 3-phosphatidyltransferase synthesizes phosphatidylglycerophosphate (PGP). Sixth, phosphatidylglycerophosphatase and protein-tyrosine phosphatase dephosphorylates PGP to form phosphatidylglycerol (PG). Last, cardiolipin synthase catalyzes the synthesis of cardiolipin by transferring a phosphatidyl group from a second CDP-diacylglycerol to PG. It requires a divalent metal cation cofactor.

References:
PMID 3027100, PMID 3755721, PMID 3015943, PMID 1721057, PMID 16682971, PMID 16141072